Pathway: Naphthalene degradation - Enterococcus faecalis DENG1
KEGG pathway efn00626
Organism: Enterococcus faecalis DENG1 (Prokaryotes > Bacteria > Bacilli > Enterococcus)
Genes are placed on KEGG's reference pathway by orthology. The organism may not use every step.
Class: Metabolism > Xenobiotics biodegradation and metabolism

Reactions:
- 1-Hydroxymethylnaphthalene => 1-Naphthaldehyde. 1-Hydroxymethylnaphthalene + NAD+ <=> 1-Naphthaldehyde + NADH + H+ (R06917, EC 1.1.1.1). Catalysed by acetaldehyde dehydrogenase / alcohol dehydrogenase: adhE (DENG_00950).
- (2-Naphthyl)methanol => 2-Naphthaldehyde. (2-Naphthyl)methanol + NAD+ <=> 2-Naphthaldehyde + NADH + H+ (R06927, EC 1.1.1.1). Catalysed by acetaldehyde dehydrogenase / alcohol dehydrogenase: adhE.
